iUMN146_1321 (pascalaldo/bigg_models_data), a genome-scale metabolic model of an organism or community that the file does not name: subsystems with one or two reactions

Transport Outer Membrane
1. Salmochelin S4 Fe III transport via ton system extracellular
   H+ [periplasm] + Salmochelin-S4-Fe-III [extracellular space] → H+ [cytosol] + Salmochelin-S4-Fe-III [periplasm]
   Genes: (UM146_06015 or UM146_12315) and (UM146_10810 and UM146_01340 and UM146_01335)

Histidine metabolism
1. urocanate hydratase
   Urocanate + H2O → 4-Imidazolone-5-propanoate  (cytosol) Closed in the default model.

Translation
1. Pseudouridylate synthase
   2 H+ + alpha-D-Ribose 5-phosphate + Uracil → Pseudouridine 5-phosphate + H2O  (cytosol)
   Genes: UM146_03730

Tranpsort, Inner Membrane
1. L-galactonate transport via proton symport (periplasm)
   L-Galactonate [periplasm] + H+ [periplasm] → H+ [cytosol] + L-Galactonate [cytosol]
   Genes: UM146_20065

Tryptophan metabolism
1. tryptophan transaminase, EC 2.6.1.27
   L-Tryptophan + 2-Oxoglutarate ⇌ Indolepyruvate + L-Glutamate  (cytosol)
   Genes: UM146_20410

Benzoate degradation
1. 3-oxoadipyl-CoA thiolase, EC 2.3.1.16, 2.3.1.174
   Coenzyme A + 3-Oxoadipyl-CoA → Acetyl-CoA + Succinyl-CoA  (cytosol)
   Genes: UM146_02205

siderophore biosynthesis
1. salicylate synthase, EC 4.2.99.21
   Isochorismate → salicylate + Pyruvate  (cytosol)
   Genes: UM146_07315

iron metabolism
1. iron transporter
   Iron [extracellular space] ⇌ Iron [periplasm]
   Genes: UM146_07300 or UM146_07305
2. iron transporter
   Iron [periplasm] ⇌ Iron [cytosol]
   Genes: UM146_07300 or UM146_07305

purine metabolism
1. adenylate kinase
   dAMP + ATP ⇌ dADP + ADP  (cytosol)
   Genes: UM146_14990

penicillin breakdown
1. Penicillin transport via outer membrane porin
   Penicillin G [extracellular space] ⇌ Penicillin G [periplasm]
   Genes: UM146_16010 or UM146_12900 or UM146_10035 or UM146_05725
2. 6 aminopenicillanic acid transport via outer membrane porin
   6 Aminopenicillanic acid [extracellular space] ⇌ 6 Aminopenicillanic acid [periplasm]
   Genes: UM146_16010 or UM146_12900 or UM146_10035 or UM146_05725

Lipopolysaccharide Biosynthesis Recycling
1. phosphoethanolamine lipid IVa transport via vector periplasm to extracellular
   periplasmic lipid A binding protein + 1' Phosphoethanolamin lipidIVa → 1' Phosphoethanolamin lipidIVa  (periplasm)
   Genes: (UM146_00375 and UM146_21565 and UM146_21570) or (UM146_00375 and UM146_21565 and UM146_21570 and UM146_00385)
2. phosphoethanolamine lipid IVa transport via vector periplasm to extracellular
   1' Phosphoethanolamin lipidIVa [periplasm] → periplasmic lipid A binding protein [periplasm] + 1' Phosphoethanolamin lipidIVa [extracellular space]
   Genes: UM146_23065 and UM146_14310

Aromatic Acid Breakdown
1. Phenylacetic acid transport via outer membrane porin
   Phenylacetic acid [extracellular space] ⇌ Phenylacetic acid [periplasm]
   Genes: UM146_16010 or UM146_12900 or UM146_10035 or UM146_05725